Nicotinate and nicotinamide metabolism in Youngiibacter fragilis
Subsystem of Youngiibacter_fragilis_232_101_SEED_model (sandialabs/RetSynth), a genome-scale metabolic model of Youngiibacter fragilis. It holds 13 reactions and 13 genes.
The model file names no subsystems; reactions are grouped by the subsystem or pathway that their identifiers have in BiGG, VMH, KEGG or MetaCyc, so a group may be only a fragment of its pathway.

1. L-aspartate oxidase, EC 1.4.3.16
   L-Aspartate + O2 → H+ + Iminoaspartate + H2O2  (cytosol_0)
   Genes: kb|g.216537.CDS.3758 or kb|g.216537.CDS.1092

2. quinolinate synthase, EC 2.5.1.72
   Iminoaspartate + Glycerone-phosphate → Quinolinate + H+ + 2 H2O + Phosphate  (cytosol_0)
   Genes: kb|g.216537.CDS.1724

3. Nicotinate-nucleotide:pyrophosphate phosphoribosyltransferase, EC 2.4.2.19
   Quinolinate + 2 H+ + PRPP → CO2 + Nicotinate ribonucleotide + PPi  (cytosol_0)
   Genes: kb|g.216537.CDS.1868 or kb|g.216537.CDS.1736

4. ATP:nicotinamide-nucleotide adenylyltransferase, EC 2.7.7.1
   ATP + Nicotinate ribonucleotide ⇌ PPi + Deamido-NAD  (cytosol_0)
   Genes: kb|g.216537.CDS.1389

5. Deamino-NAD+:ammonia ligase (AMP-forming), EC 6.3.1.5
   ATP + NH3 + Deamido-NAD → AMP + NAD + PPi  (cytosol_0)
   Genes: kb|g.216537.CDS.3711 or kb|g.216537.CDS.1644

6. Deamido-NAD+:L-glutamine amido-ligase (AMP-forming), EC 6.3.5.1
   ATP + H2O + Deamido-NAD + L-Glutamine → AMP + NAD + PPi + L-Glutamate  (cytosol_0)
   Genes: kb|g.216537.CDS.3711

7. Nicotinate D-ribonucleotide phosphohydrolase, EC 3.1.3.5
   H2O + Nicotinate ribonucleotide → Nicotinate D-ribonucleoside + H+ + Phosphate  (cytosol_0)
   Genes: kb|g.216537.CDS.3189

8. Nicotinate D-ribonucleoside:orthophosphate ribosyltransferase, EC 2.4.2.1
   Nicotinate D-ribonucleoside + Phosphate ⇌ Ribose 1-phosphate + Niacin  (cytosol_0)
   Genes: kb|g.216537.CDS.3272

9. Nicotinate D-ribonucleotide:pyrophosphate phosphoribosyltransferase, EC 2.4.2.11
   Nicotinate ribonucleotide + PPi ⇌ H+ + Niacin + PRPP  (cytosol_0)
   Genes: kb|g.216537.CDS.2859

10. N-Ribosylnicotinamide:orthophosphate ribosyltransferase, EC 2.4.2.1
   Phosphate + N-Ribosylnicotinamide ⇌ Ribose 1-phosphate + Nicotinamide  (cytosol_0)
   Genes: kb|g.216537.CDS.3272

11. Nicotinamide amidohydrolase, EC 3.5.1.19
   Nicotinamide + H2O → NH3 + Niacin  (cytosol_0)
   Genes: kb|g.216537.CDS.3355

12. Nicotinamide ribonucleotide phosphohydrolase, EC 3.1.3.5
   Nicotinamide ribonucleotide + H2O → H+ + Phosphate + N-Ribosylnicotinamide  (cytosol_0)
   Genes: kb|g.216537.CDS.3189

13. ATP:NAD+ 2'-phosphotransferase, EC 2.7.1.23
   ATP + NAD ⇌ NADP + ADP  (cytosol_0)
   Genes: kb|g.216537.CDS.3001